487215.4 (emmamglass/PATHGENN): Glyoxylate and dicarboxylate metabolism
Organism: Streptococcus pyogenes Alab49
3 reactions and 4 genes.
The model file names no subsystems; reactions are grouped by the subsystem or pathway that their identifiers have in BiGG, VMH, KEGG or MetaCyc, so a group may be only a fragment of its pathway.
The model names genes by KEGG entries, such as stz:SPYALAB49_000781. These are probably homologs, not this organism's own genes.

- Glycine + NAD + Tetrahydrofolate <=> NADH + CO2 + NH3 + 5-10-Methylenetetrahydrofolate in the cytosol. Aminomethyltransferase (EC 1.4.4.2, 1.8.1.4, 2.1.2.10), encoded by stz:SPYALAB49_000781 or spz:M5005_Spy0931.
- 4-Hydroxy-2-oxoglutarate <=> Glyoxalate + Pyruvate in the cytosol. 2-Keto-4-Hydroxyglutaric Aldolase (EC 4.1.3.16, 4.1.3.42), encoded by soz:Spy49_0533.
- 2-Phosphoglycolate + H2O => Glycolate + Phosphate in the cytosol. Phosphoglycolate Phosphatase, Glyoxysomal (EC 3.1.3.18), encoded by orn:DV701_13055.